Starch and sucrose metabolism in Pseudomonas putida KT2440
Subsystem of Pseudomonas_SEED_model (Devlin-Moyer/macaw), a genome-scale metabolic model of Pseudomonas putida KT2440. It holds 6 reactions and 5 genes.
The model file names no subsystems; reactions are grouped by the subsystem or pathway that their identifiers have in BiGG, VMH, KEGG or MetaCyc, so a group may be only a fragment of its pathway.

reaction | equation | compartment | EC | gene rule | PMID
Maltose alpha-D-glucosylmutase | Maltose <-> TRHL | cytosol_0 | 5.4.99.16 | PP_4059 or PP_2918 | -
cellobiose glucohydrolase | H2O + CELB -> 2 beta-D-Glucose | cytosol_0 | 3.2.1.21 | PP_1403 | -
Amylomaltase (maltotriose) | Maltose + Amylotriose <-> D-Glucose + Maltotetraose | cytosol_0 | 2.4.1.25, 2.4.1.8, 3.2.1.20 | PP_4052 | -
Amylomaltase (maltotetraose) | Maltose + Maltotetraose <-> D-Glucose + Maltopentaose | cytosol_0 | 2.4.1.25, 2.4.1.8, 3.2.1.20 | PP_4052 | -
Amylomaltase (maltopentaose) | Maltose + Maltopentaose <-> D-Glucose + Maltohexaose | cytosol_0 | 2.4.1.25, 2.4.1.8, 3.2.1.20 | PP_4052 | -
GTP:alpha-D-glucose-1-phosphate guanylyltransferase | GTP + Glucose-1-phosphate <-> PPi + GDP-glucose | cytosol_0 | 2.7.7.34 | PP_1902 | -

Genes: PP_4052, PP_4059, PP_2918, PP_1403, PP_1902